Path2Models BMID000000141545: Amino sugar and nucleotide sugar metabolism
Organism: Bacteroides fragilis (strain 638R)
44 reactions and 86 genes.
The model assigns no subsystems; reactions are grouped by the KEGG pathway of their KEGG reaction, so a group may be only a fragment of its pathway. Arrows are two-way because the pipeline did not curate directions.

reaction | equation | compartment | EC | gene rule | PMID
MNXR2597_i: GDP-L-fucose:NADP+ 4-oxidoreductase (3,5-epimerizing) | H(+) + GDP-4-dehydro-6-deoxy-alpha-D-mannose(2-) + NADPH <-> GDP-beta-L-fucose(2-) + NADP(+) | intracellular | 1.1.1.271 | BF638R_1856 or MetaCyc_GHND_1783_MONOMER | -
MNXR55988_i: UDP-N-acetylmuramate:NADP+ oxidoreductase | H(+) + UDP-N-acetyl-3-O-(1-carboxylatovinyl)-alpha-D-glucosamine + NADPH <-> NADP(+) + UDP-N-acetyl-alpha-D-muramate | intracellular | 1.1.1.158 | BF638R_2870 or MetaCyc_GHND_2785_MONOMER | -
MNXR15327_i: CDP-4-dehydro-3,6-dideoxy-D-glucose:NADP+ 3-oxydoreductase | H(+) + CDP-4-dehydro-6-deoxy-D-glucose(2-) + NADPH <-> CDP-4-dehydro-3,6-dideoxy-D-glucose(2-) + H2O + NADP(+) | intracellular | 1.17.1.1 | BF638R_2598 or BF638R_3486 | -
MNXR15326_i: CDP-4-dehydro-3,6-dideoxy-D-glucose:NAD+ 3-oxydoreductase | H(+) + NADH(2-) + CDP-4-dehydro-6-deoxy-D-glucose(2-) <-> CDP-4-dehydro-3,6-dideoxy-D-glucose(2-) + H2O + NAD(+) | intracellular | 1.17.1.1 | BF638R_2598 or BF638R_3486 | -
MNXR24865_i: UDP-glucose:NAD+ 6-oxidoreductase | H2O + UDP-D-glucose(2-) + 2 NAD(+) <-> 3 H(+) + 2 NADH(2-) + UDP-alpha-D-glucuronate(3-) | intracellular | 1.1.1.22 | BF638R_0778 or BF638R_1541 or BF638R_2398 or MetaCyc_GHND_752_MONOMER or MetaCyc_GHND_1477_MONOMER or MetaCyc_GHND_2316_MONOMER | -
MNXR55975_i: UDP-N-acetyl-D-mannosamine:NAD+ 1-oxidoreductase | H2O + 2 NAD(+) + UDP-N-acetyl-alpha-D-mannosamine <-> 3 H(+) + 2 NADH(2-) + UDP-N-acetyl-alpha-D-mannosaminouronate | intracellular | 1.1.1.336 | BF638R_1081 or BF638R_4463 | -
MNXR56251_i: UDP-N-acetylmuramate:NADP+ oxidoreductase | H(+) + NADH(2-) + UDP-N-acetyl-3-O-(1-carboxylatovinyl)-alpha-D-glucosamine <-> UDP-N-acetyl-alpha-D-muramate + NAD(+) | intracellular | 1.1.1.158 | BF638R_2870 | -
MNXR5459_i: UDP-glucuronate 4-epimerase | UDP-alpha-D-galacturonate <-> UDP-alpha-D-glucuronate(3-) | intracellular | 5.1.3.6 | BF638R_3294 | -
MNXR2783_i: GDP-mannose 4,6-hydro-lyase (GDP-4-dehydro-6-deoxy-D-mannose-forming) | H2O + GDP-4-dehydro-6-deoxy-alpha-D-mannose(2-) <-> GDP-alpha-D-mannose | intracellular | 4.2.1.47 | BF638R_1857 or MetaCyc_GHND_1784_MONOMER | -
MNXR55693_i: GDP:D-mannose-1-phosphate guanylyltransferase | H(+) + GDP-alpha-D-mannose + phosphate <-> H(+) + GDP(2-) + alpha-D-mannose 1-phosphate(2-) | intracellular | 2.7.7.22 | MetaCyc_GHND_4088_MONOMER | -
MNXR4351_i: D-mannose 6-phosphate 1,6-phosphomutase | alpha-D-mannose 1-phosphate(2-) <-> D-mannopyranose 6-phosphate(2-) | intracellular | 5.4.2.8 | BF638R_3739 or MetaCyc_GHND_3624_MONOMER | -
MNXR2949_i: ATP:D-mannose 6-phosphotransferase | H(+) + D-mannopyranose 6-phosphate(2-) + ADP <-> D-mannopyranose + ATP | intracellular | 2.7.1.1, 2.7.1.7 | BF638R_2514 or MetaCyc_GHND_2436_MONOMER | -
MNXR15097_i: Protein-N(pai)-phosphohistidine:sugar N(pai)-phosphotransferase | 2 H(+) + D-mannopyranose 6-phosphate(2-) + Protein histidine <-> D-mannopyranose + Protein N(pi)-phospho-L-histidine | intracellular | 2.7.1.69 | BF638R_2514 | -
MNXR35641_i: D-mannose-6-phosphate aldose-ketose-isomerase | beta-D-fructofuranose 6-phosphate(2-) <-> D-mannopyranose 6-phosphate(2-) | intracellular | 5.3.1.8 | BF638R_1666 or MetaCyc_GHND_1594_MONOMER | -
MNXR3412_i: GTP:alpha-D-mannose-1-phosphate guanylyltransferase | H(+) + GTP + alpha-D-mannose 1-phosphate(2-) <-> diphosphate(3-) + GDP-alpha-D-mannose | intracellular | 2.7.7.13 | MetaCyc_GHND_4088_MONOMER | -
MNXR33817_i: CTP:alpha-D-glucose-1-phosphate cytidylyltransferase | H(+) + diphosphate(3-) + CDP-D-glucose(2-) <-> H(+) + CTP(3-) + alpha-D-glucose 1-phosphate(2-) | intracellular | 2.7.7.33 | BF638R_0779 or BF638R_2597 or BF638R_3485 | -
MNXR37123_i: UTP:alpha-D-glucose-1-phosphate uridylyltransferase | H(+) + diphosphate(3-) + UDP-D-glucose(2-) <-> H(+) + UTP (3-) + alpha-D-glucose 1-phosphate(2-) | intracellular | 2.7.7.9 | - | -
MNXR56013_i: UDP-glucose:alpha-D-galactose-1-phosphate uridylyltransferase | alpha-D-galactose 1-phosphate(2-) + UDP-D-glucose(2-) <-> alpha-D-glucose 1-phosphate(2-) + UDP-alpha-D-galactose | intracellular | 2.7.7.12 | - | -
MNXR34277_i: alpha-D-Glucose 1-phosphate 1,6-phosphomutase | alpha-D-glucose 6-phosphate(2-) <-> alpha-D-glucose 1-phosphate(2-) | intracellular | 5.4.2.10, 5.4.2.2, 5.4.2.5, 5.4.2.6, 5.4.2.8 | MetaCyc_GHND_1430_MONOMER or MetaCyc_GHND_3624_MONOMER | -
MNXR55998_i: UDP-glucose 4-epimerase | UDP-D-glucose(2-) <-> UDP-alpha-D-galactose | intracellular | 5.1.3.2 | BF638R_2607 or MetaCyc_GHND_2533_MONOMER or MetaCyc_GHND_4391_MONOMER | -
MNXR15229_i: UTP:beta-L-arabinose-1-phosphate uridylyltransferase | H(+) + diphosphate(3-) + UDP-L-arabinose(2-) <-> H(+) + UTP (3-) + beta-L-arabinose 1-phosphate(2-) | intracellular | 2.7.7.37, 2.7.7.64 | MetaCyc_GHND_763_MONOMER | -
MNXR32659_i: ATP:D-galactose 1-phosphotransferase | H(+) + alpha-D-galactose 1-phosphate(2-) + ADP <-> ATP + D-galactopyranose | intracellular | 2.7.1.6 | BF638R_1663 | -
MNXR55977_i: UDP-N-acetyl-D-glucosamine 2-epimerase | H2O + UDP-N-acetyl-alpha-D-glucosamine(2-) <-> H(+) + UDP + N-acetyl-alpha-D-mannosamine | intracellular | 3.2.1.-, 3.2.1.183, 5.1.3.14 | BF638R_1082 or BF638R_1090 or BF638R_1879 or BF638R_1920 or BF638R_3755 or BF638R_4462 or MetaCyc_GHND_1037_MONOMER or MetaCyc_MONOMERHND_81 or MetaCyc_GHND_1847_MONOMER or MetaCyc_GHND_3640_MONOMER or MetaCyc_GHND_4333_MONOMER | -
MNXR54950_i: D-Mannitol:NAD+ 2-oxidoreductase | N-acetyl-alpha-D-mannosamine <-> N-acetyl-D-glucosamine | intracellular | 5.-.-.-, 5.1.3.8 | BF638R_1717 | -
MNXR5635_i: chitobiose N-acetylglucosaminohydrolase | N,N'-diacetylchitobiose + H2O <-> 2 N-acetyl-D-glucosamine | intracellular | 3.2.1.52 | BF638R_0386 or BF638R_0711 or BF638R_1016 or BF638R_1733 or BF638R_1735 or BF638R_2251 or BF638R_3111 or BF638R_3114 or BF638R_3685 or BF638R_4105 or MetaCyc_GHND_543_MONOMER or MetaCyc_GHND_978_MONOMER or MetaCyc_GHND_1660_MONOMER or MetaCyc_GHND_1662_MONOMER | -
MNXR54958_i: D-Mannitol:NAD+ 2-oxidoreductase | pyruvate + N-acetyl-alpha-D-mannosamine <-> N-acetylneuraminate | intracellular | 4.1.3.3 | BF638R_1716 or BF638R_3788 | -
MNXR55039_i: ATP:N-acyl-D-mannosamine 6-phosphotransferase | H(+) + N-acetyl-D-mannosamine-6-phosphate + ADP <-> ATP + N-acetyl-alpha-D-mannosamine | intracellular | 2.7.1.59, 2.7.1.60 | - | -
MNXR542_i: N-Acetyl-D-glucosamine-6-phosphate amidohydrolase | H2O + N-acetyl-D-glucosamine 6-phosphate <-> acetate + 2-ammonio-2-deoxy-D-glucopyranose 6-phosphate(1-) | intracellular | 3.5.1.25 | BF638R_2760 or BF638R_2959 or MetaCyc_GHND_2681_MONOMER or MetaCyc_GHND_2867_MONOMER | -
MNXR37125_i: D-glucosamine-6-phosphate aminohydrolase (ketol isomerizing) | H2O + 2-ammonio-2-deoxy-D-glucopyranose 6-phosphate(1-) <-> NH4(+) + beta-D-fructofuranose 6-phosphate(2-) | intracellular | 3.5.99.6 | BF638R_0964 or BF638R_2960 or BF638R_4466 or MetaCyc_GHND_928_MONOMER or MetaCyc_GHND_2868_MONOMER | -
MNXR35757_i: alpha-D-Glucose 6-phosphate ketol-isomerase | beta-D-fructofuranose 6-phosphate(2-) <-> alpha-D-glucose 6-phosphate(2-) | intracellular | 5.3.1.9 | BF638R_3626 or MetaCyc_GHND_3514_MONOMER | -
MNXR14890_i: ATP:alpha-D-glucose 6-phosphotransferase | H(+) + alpha-D-glucose 6-phosphate(2-) + ADP <-> ATP + alpha-D-glucose | intracellular | 2.7.1.1, 2.7.1.2 | BF638R_0558 or BF638R_1750 or BF638R_2514 or MetaCyc_GHND_2436_MONOMER | -
MNXR14977_i: Polyphosphate:D-glucose 6-phosphotransferase | an oligophosphate + alpha-D-glucose <-> an oligophosphate + alpha-D-glucose 6-phosphate(2-) | intracellular | 2.7.1.63 | BF638R_0558 or BF638R_1750 or BF638R_2514 | -
MNXR35952_i: ATP:D-fructose 6-phosphotransferase | H(+) + ADP + beta-D-fructofuranose 6-phosphate(2-) <-> beta-D-fructofuranose + ATP | intracellular | 2.7.1.1, 2.7.1.4 | BF638R_2514 or BF638R_0123 or BF638R_3201 or MetaCyc_GHND_117_MONOMER or MetaCyc_GHND_3104_MONOMER | -
MNXR37162_i: L-glutamine:D-fructose-6-phosphate isomerase (deaminating) | L-glutamine zwitterion + beta-D-fructofuranose 6-phosphate(2-) <-> 2-ammonio-2-deoxy-D-glucopyranose 6-phosphate(1-) + L-glutamate | intracellular | 2.6.1.16 | BF638R_0964 or BF638R_2960 or BF638R_4466 | -
MNXR2948_i: ATP:D-glucosamine 6-phosphotransferase | H(+) + 2-ammonio-2-deoxy-D-glucopyranose 6-phosphate(1-) + ADP <-> ATP + 2-ammonio-2-deoxy-D-glucopyranose | intracellular | 2.7.1.1, 2.7.1.59, 2.7.1.8 | BF638R_2514 | -
MNXR375_i: acetyl-CoA:D-glucosamine-6-phosphate N-acetyltransferase | H(+) + CoA + N-acetyl-D-glucosamine 6-phosphate <-> acetyl-CoA(4-) + 2-ammonio-2-deoxy-D-glucopyranose 6-phosphate(1-) | intracellular | 2.3.1.4 | BF638R_2760 or BF638R_2959 | -
MNXR55976_i: UDP-N-acetyl-D-glucosamine 2-epimerase | UDP-N-acetyl-alpha-D-glucosamine(2-) <-> UDP-N-acetyl-alpha-D-mannosamine | intracellular | 5.1.3.14 | BF638R_1082 or BF638R_1090 or BF638R_1879 or BF638R_1920 or BF638R_3755 or BF638R_4462 or MetaCyc_GHND_1037_MONOMER or MetaCyc_MONOMERHND_81 or MetaCyc_GHND_1847_MONOMER or MetaCyc_GHND_3640_MONOMER or MetaCyc_GHND_4333_MONOMER | -
MNXR55980_i: Phosphoenolpyruvate:UDP-N-acetyl-D-glucosamine 1-carboxyvinyl-transferase | UDP-N-acetyl-alpha-D-glucosamine(2-) + phosphoenolpyruvate <-> UDP-N-acetyl-3-O-(1-carboxylatovinyl)-alpha-D-glucosamine + phosphate | intracellular | 2.5.1.7 | BF638R_3518 | -
MNXR393_i: N-acetylmuramate 6-phosphate hydro-lyase (N-acetyl-D-glucosamine 6-phosphate forming) | (R)-lactate + N-acetyl-D-glucosamine 6-phosphate <-> N-acetyl-beta-muramate 6-phosphate + H2O | intracellular | 4.2.1.126 | BF638R_0434 | -
MNXR26473_i: CDP-3,6-dideoxy-D-glucose 2-epimerase | CDP-3,6-dideoxy-D-mannose(2-) <-> CDP-3,6-dideoxy-D-glucose(2-) | intracellular | 5.1.3.10 | BF638R_3482 | -
MNXR15051_i: CDPglucose 4,6-hydro-lyase | CDP-4-dehydro-6-deoxy-D-glucose(2-) + H2O <-> CDP-D-glucose(2-) | intracellular | 4.2.1.45 | BF638R_0780 or BF638R_2596 or BF638R_3484 | -
MNXR19043_i: phosphoenolpyruvate:2,4-bis(acetylamino)-2,4,6-trideoxy-beta-L-altropyranose transferase (phosphate-hydrolysing, 2,7-acetylamino-transfering, 2-carboxy-2-oxoethyl-forming) | H2O + 2,4-diacetamido-2,4,6-trideoxy-beta-L-altrose + phosphoenolpyruvate <-> pseudaminate + phosphate | intracellular | 2.5.1.97 | BF638R_3762 | -
MNXR55038_i: N-Acetyl-D-glucosamine 6-phosphate 2-epimerase | N-acetyl-D-glucosamine 6-phosphate <-> N-acetyl-D-mannosamine-6-phosphate | intracellular | 5.1.3.9 | - | -
MNXR14886_i: alpha-L-arabinan arabinofuranohydrolase | H2O + Arabinan <-> L-arabinopyranose + Arabinan | intracellular | 3.2.1.55 | BF638R_2908 | -

Genes: BF638R_3626, MetaCyc_GHND_3514_MONOMER, BF638R_0558, BF638R_1750, BF638R_2514, MetaCyc_GHND_2436_MONOMER, BF638R_0778, BF638R_1541, BF638R_2398, MetaCyc_GHND_752_MONOMER, MetaCyc_GHND_1477_MONOMER, MetaCyc_GHND_2316_MONOMER, BF638R_0123, BF638R_3201, MetaCyc_GHND_117_MONOMER, MetaCyc_GHND_3104_MONOMER, BF638R_1666, MetaCyc_GHND_1594_MONOMER, BF638R_3739, MetaCyc_GHND_3624_MONOMER, BF638R_1856, MetaCyc_GHND_1783_MONOMER, BF638R_1857, MetaCyc_GHND_1784_MONOMER, BF638R_2607, MetaCyc_GHND_2533_MONOMER, MetaCyc_GHND_4391_MONOMER, BF638R_1663, BF638R_0779, BF638R_2597, BF638R_3485, BF638R_3294, BF638R_1082, BF638R_1090, BF638R_1879, BF638R_1920, BF638R_3755, BF638R_4462, MetaCyc_GHND_1037_MONOMER, MetaCyc_MONOMERHND_81, MetaCyc_GHND_1847_MONOMER, MetaCyc_GHND_3640_MONOMER, MetaCyc_GHND_4333_MONOMER, BF638R_0964, BF638R_2960, BF638R_4466, MetaCyc_GHND_928_MONOMER, MetaCyc_GHND_2868_MONOMER, BF638R_2760, BF638R_2959, MetaCyc_GHND_2681_MONOMER, MetaCyc_GHND_2867_MONOMER, BF638R_1081, BF638R_4463, BF638R_3518, BF638R_2870, MetaCyc_GHND_2785_MONOMER, BF638R_0434, BF638R_1717, BF638R_3482, BF638R_0386, BF638R_0711, BF638R_1016, BF638R_1733, BF638R_1735, BF638R_2251, BF638R_3111, BF638R_3114, BF638R_3685, BF638R_4105, MetaCyc_GHND_543_MONOMER, MetaCyc_GHND_978_MONOMER, MetaCyc_GHND_1660_MONOMER, MetaCyc_GHND_1662_MONOMER, BF638R_1716, BF638R_3788, BF638R_0780, BF638R_2596, BF638R_3484, BF638R_2908, BF638R_2598, BF638R_3486, BF638R_3762, MetaCyc_GHND_4088_MONOMER, MetaCyc_GHND_763_MONOMER, MetaCyc_GHND_1430_MONOMER